# Sulfur metabolism - Streptococcus pyogenes HSC5 (serotype M14)
KEGG pathway spyh00920
Organism: Streptococcus pyogenes HSC5 (serotype M14) (Prokaryotes > Bacteria > Bacilli > Streptococcus)
Projected from a reference pathway through KEGG orthologs, so not all of it need apply to this organism.
Only part of this genome's gene assignments is listed here.
Class: Metabolism > Energy metabolism

[Cysteine biosynthesis, serine => cysteine (module M00021, complete in this genome)]
1. L-Serine => O-Acetyl-L-serine. L-Serine + Acetyl-CoA <=> O-Acetyl-L-serine + CoA (R00586, EC 2.3.1.30). Catalysed by serine O-acetyltransferase: L897_08315.
2. O-Acetyl-L-serine + Hydrogen sulfide => L-Cysteine. O-Acetyl-L-serine + Hydrogen sulfide <=> L-Cysteine + Acetate (R00897, EC 2.5.1.47). Catalysed by cysteine synthase: L897_06655.

[Further reactions]
- 3'-Phosphoadenylyl sulfate => Adenylyl sulfate. 3'-Phosphoadenylyl sulfate + H2O <=> Adenylyl sulfate + Orthophosphate (R00508, EC 3.1.3.7). Catalysed by bifunctional oligoribonuclease and PAP phosphatase NrnA: L897_02935.

[Modules complete in this genome]
- Cysteine biosynthesis, serine => cysteine (M00021)
